# Efferocytosis - Brucella suis VBI22
KEGG pathway bsv04148
Organism: Brucella suis VBI22 (Prokaryotes > Bacteria > Alphaproteobacteria > Brucella)
Projected from a reference pathway through KEGG orthologs, so not all of it need apply to this organism.
Class: Cellular Processes > Transport and catabolism

Genes:
* rocF (BSVBI22_B0891): arginase [K01476; EC 3.5.3.1]
* BSVBI22_B0099: ornithine/DAP/arginine decarboxylase family decarboxylase 2 [K01581; EC 4.1.1.17]
* BSVBI22_A1537: ubiquinol-cytochrome c reductase, iron-sulfur subunit [K00411; EC 7.1.1.8]
